One subsystem of Cbuty.tcds.top4.gramPosN.cim8.manual (NoraBeier/cAAMsGEMs_of_SIHUMIx), a genome-scale metabolic model of an organism or community that the file does not name: 6 reactions and 1 gene.
The model file names no subsystems; reactions are grouped by the subsystem or pathway that their identifiers have in BiGG, VMH, KEGG or MetaCyc, so a group may be only a fragment of its pathway.

1. NADH hydratase
   H2O + NADH -> (R)-NADHX  (cytosol)
   Genes: none (spontaneous)

2. NADHX epimerase
   Adenosine 5'-(3-{5-[(2S)-5-carbamoyl-2-hydroxy-3,4-dihydropyridin-1-yl]-5-deoxy-?-D-ribofuranosyl} dihydrogen diphosphate) <-> (R)-NADHX  (cytosol)
   Genes: lcl_CP040626_1_prot_QMW89612_1_206

3. NADHX dehydratase
   ADP + Adenosine 5'-(3-{5-[(2S)-5-carbamoyl-2-hydroxy-3,4-dihydropyridin-1-yl]-5-deoxy-?-D-ribofuranosyl} dihydrogen diphosphate) -> AMP + H+ + NADH + Phosphate  (cytosol)
   Genes: lcl_CP040626_1_prot_QMW89612_1_206

4. NADPH hydratase
   H2O + NADPH -> (R)-NADPHX  (cytosol)
   Genes: none (spontaneous)

5. NADPHX epimerase
   (R)-NADPHX <-> (S)-NADPHX  (cytosol)
   Genes: lcl_CP040626_1_prot_QMW89612_1_206

6. NADPHX dehydratase
   ADP + (S)-NADPHX -> AMP + H+ + NADPH + Phosphate  (cytosol)
   Genes: lcl_CP040626_1_prot_QMW89612_1_206

Subsystem: Metabolite Repair